One subsystem of 525283.9 (emmamglass/PATHGENN), a genome-scale metabolic model of Fusobacterium nucleatum subsp. nucleatum ATCC 23726: 3 reactions and 4 genes.
The model file names no subsystems; reactions are grouped by the subsystem or pathway that their identifiers have in BiGG, VMH, KEGG or MetaCyc, so a group may be only a fragment of its pathway.
Identifiers like fnu:FN1424 are KEGG genes, often of other species, which seem to stand in for this genome's matching genes.

1. Acyl-Coa Oxidase, EC 1.3.3.6
   Hexanoyl-CoA + O2 => (2E)-Hexenoyl-CoA + H2O2  (cytosol)
   Genes: fnu:FN1424 or psyt:DSAG12_01122 or fnu:FN1535 or fnu:FN0783

2. Acyl-Coa Oxidase, EC 1.3.3.6
   Myristoyl-CoA + O2 => (2E)-Tetradecenoyl-CoA + H2O2  (cytosol)
   Genes: psyt:DSAG12_01122

3. Acyl-Coa Oxidase, EC 1.3.3.6
   Palmitoyl-CoA + O2 => (2E)-Hexadecenoyl-CoA + H2O2  (cytosol)
   Genes: psyt:DSAG12_01122

Genes: fnu:FN1424, psyt:DSAG12_01122, fnu:FN1535, fnu:FN0783

Subsystem: fatty acid beta-oxidation II (peroxisome)